Organism: Rattus norvegicus
Category: Metabolite Pathway / Metabolic
Propagated by homology from SMP0022532

Summary:
A triglyceride (TG, triacylglycerol, TAG, or triacylglyceride) is an ester derived from glycerol and three fatty acids. Triglycerides are the main constituents of body fat in humans and other animals, as well as vegetable fat. They are also present in the blood to enable the bidirectional transference of adipose fat and blood glucose from the liver, and are a major component of human skin oils. (Wikipedia) De novo biosynthesis of triglycerides is also known as the phosphatidic acid pathway, and it is mainly associated with the liver and adipose tissue. All membrane-localized enzymes are coloured dark green in the image. First, dihydroxyacetone phosphate (or glycerone phosphate) from glycolysis is used by the cytosolic enzyme glycerol-3-phosphate dehydrogenase [NAD(+)] to synthesize sn-glycerol 3-phosphate. Second, the mitochondrial outer membrane enzyme glycerol-3-phosphate acyltransferase esterifies an acyl-group to the sn-1 position of sn-glycerol 3-phosphate to form 1-acyl-sn-glycerol 3-phosphate (lysophosphatidic acid or LPA). The next three steps are localized to the endoplasmic reticulum membrane. The enzyme 1-acyl-sn-glycerol-3-phosphate acyltransferase converts LPA into phosphatidic acid (1,2-diacyl-sn-glycerol 3-phosphate) by esterifying an acyl-group to the sn-2 position of the glycerol backbone. Next, magnesium-dependent phosphatidate phosphatase catalyzes the conversion of phosphatidic acid into diacylglycerol. Last, the enzyme diacylglycerol O-acyltransferase synthesizes triacylglycerol from diacylglycerol and a fatty acyl-CoA.

Reactions among these elements:
1. Dihydroxyacetone phosphate + NADH => Glycerol 3-phosphate + NAD; catalyst: Glycerol-3-phosphate dehydrogenase [NAD(+)], cytoplasmic
2. Oleoyl-CoA + Glycerol 3-phosphate => Coenzyme A + LysoPA(18:1(9Z)/0:0); catalyst: Glycerol-3-phosphate acyltransferase (Gpat2), glycerol-3-phosphate acyltransferase
3. LysoPA(18:1(9Z)/0:0) + Clupanodonoyl-CoA => Coenzyme A + PA(18:1(9Z)/22:5(7Z,10Z,13Z,16Z,19Z)); catalyst: 1-Acyl-sn-glycerol-3-phosphate acyltransferase
4. PA(18:1(9Z)/22:5(7Z,10Z,13Z,16Z,19Z)) + Water => DG(18:1(9Z)/22:5(7Z,10Z,13Z,16Z,19Z)/0:0) + Phosphate; catalyst: Phosphatidate phosphatase
5. DG(18:1(9Z)/22:5(7Z,10Z,13Z,16Z,19Z)/0:0) + Oleoyl-CoA => TG(18:1(9Z)/22:5(7Z,10Z,13Z,16Z,19Z)/18:1(9Z)) + Coenzyme A; catalyst: Diacylglycerol O-acyltransferase

Proteins:
Glycerol-3-phosphate dehydrogenase [NAD(+)], cytoplasmic (Gpd1, Q5I0F4)

Metabolites:
Clupanodonoyl-CoA; Coenzyme A; DG(18:1(9Z)/22:5(7Z,10Z,13Z,16Z,19Z)/0:0); Dihydroxyacetone phosphate; Glycerol 3-phosphate; Hydrogen Ion; LysoPA(18:1(9Z)/0:0); NAD; NADH; Oleoyl-CoA; PA(18:1(9Z)/22:5(7Z,10Z,13Z,16Z,19Z)); Phosphate; TG(18:1(9Z)/22:5(7Z,10Z,13Z,16Z,19Z)/18:1(9Z)); Water

References:
PMID 15057822, PMID 22673903

Pathway: De Novo Triacylglycerol Biosynthesis TG(18:1(9Z)/22:5(7Z,10Z,13Z,16Z,19Z)/18:1(9Z)) (SMP0171517)